Glycerolipid metabolism in Slackia heliotrinireducens
Subsystem of 84110.0 (lanl/friendlyNets), a genome-scale metabolic model of Slackia heliotrinireducens. It holds 4 reactions and 5 genes.
The model file names no subsystems; reactions are grouped by the subsystem or pathway that their identifiers have in BiGG, VMH, KEGG or MetaCyc, so a group may be only a fragment of its pathway.

- Glycerol + NAD <-> Glycerone + NADH + H+ in the cytosol. glycerol:NAD+ 2-oxidoreductase (EC 1.1.1.6), encoded by VEH03305.1.
- ATP + Glycerol -> ADP + H+ + Glycerol-3-phosphate in the cytosol. ATP:glycerol 3-phosphotransferase (EC 2.7.1.30), encoded by VEH02230.1.
- NAD + Glycerol <-> D-Glyceraldehyde + NADH + H+ in the cytosol. Glycerol:NAD+ oxidoreductase (EC 1.1.1.-, 1.1.1.1, 1.1.1.21), encoded by VEG98606.1 or VEH03566.1.
- H2O + NAD + D-Glyceraldehyde -> NADH + 2 H+ + Glycerate in the cytosol. D-Glyceraldehyde:NAD+ oxidoreductase (EC 1.2.1.3), encoded by VEH02727.1.